AGORA2 Escherichia coli O104 H4 str GOS2: Transport, periplasmatic (part 2 of 6)
Organism: Escherichia coli O104 H4 str GOS2
1155 reactions.

179. L-alanyl-L-glutamine diffusion extracellular to periplasm (ALAGLNtex)
   L-alanyl-L-glutamine [extracellular space] <=> L-alanyl-L-glutamine [periplasm]

180. L-alanyl-L-glutamine transport via ABC system, periplasmatic (ALAGLNabcpp)
   L-alanyl-L-glutamine [periplasm] + ATP [cytosol] + H2O [cytosol] => ADP [cytosol] + L-alanyl-L-glutamine [cytosol] + H+ [cytosol] + phosphate [cytosol]

181. L-alanyl-L-glutamate diffusion extracellular to periplasm (ALAGLUtex)
   L-alanyl-L-glutamate [extracellular space] <=> L-alanyl-L-glutamate [periplasm]

182. L-alanyl-L-glutamate transport via ABC system, periplasmatic (ALAGLUabcpp)
   L-alanyl-L-glutamate [periplasm] + ATP [cytosol] + H2O [cytosol] => ADP [cytosol] + L-alanyl-L-glutamate [cytosol] + H+ [cytosol] + phosphate [cytosol]

183. L-alanylglycine diffusion extracellular to periplasm (ALAGLYtex)
   L-alanylglycine [extracellular space] <=> L-alanylglycine [periplasm]

184. L-alanylglycine transport via ABC system, periplasmatic (ALAGLYabcpp)
   L-alanylglycine [periplasm] + ATP [cytosol] + H2O [cytosol] => ADP [cytosol] + L-alanylglycine [cytosol] + H+ [cytosol] + phosphate [cytosol]

185. L-alanyl-L-histidine diffusion extracellular to periplasm (ALAHIStex)
   L-alanyl-L-histidine [extracellular space] <=> L-alanyl-L-histidine [periplasm]

186. L-alanyl-L-histidine transport via ABC system, periplasmatic (ALAHISabcpp)
   L-alanyl-L-histidine [periplasm] + ATP [cytosol] + H2O [cytosol] => ADP [cytosol] + L-alanyl-L-histidine [cytosol] + H+ [cytosol] + phosphate [cytosol]

187. L-alanyl-L-leucine diffusion extracellular to periplasm (ALALEUtex)
   L-alanyl-L-leucine [extracellular space] <=> L-alanyl-L-leucine [periplasm]

188. L-alanyl-L-leucine transport via ABC system, periplasmatic (ALALEUabcpp)
   L-alanyl-L-leucine [periplasm] + ATP [cytosol] + H2O [cytosol] => ADP [cytosol] + L-alanyl-L-leucine [cytosol] + H+ [cytosol] + phosphate [cytosol]

189. L-alanyl-L-threonine diffusion extracellular to periplasm (ALATHRtex)
   L-alanyl-L-threonine [extracellular space] <=> L-alanyl-L-threonine [periplasm]

190. L-alanyl-L-threonine transport via ABC system, periplasmatic (ALATHRabcpp)
   L-alanyl-L-threonine [periplasm] + ATP [cytosol] + H2O [cytosol] => ADP [cytosol] + L-alanyl-L-threonine [cytosol] + H+ [cytosol] + phosphate [cytosol]

191. D-alanine diffusion extracellular to periplasm (ALA_Dtex)
   D-alanine [extracellular space] <=> D-alanine [periplasm]

192. D-Alanine Transport via Proton Symport, periplasmatic (DALAt2rpp)
   D-alanine [periplasm] + H+ [periplasm] <=> D-alanine [cytosol] + H+ [cytosol]

193. L-alanine diffusion extracellular to periplasm (ALA_Ltex)
   L-alanine [extracellular space] <=> L-alanine [periplasm]

194. Transport of Alanine via Pat4, periplasmatic (ALAPAT4tepp)
   L-alanine [periplasm] <=> L-alanine [cytosol]

195. L-alanine transport in via proton symport, periplasmatic (ALAt2pp)
   L-alanine [periplasm] + H+ [periplasm] => L-alanine [cytosol] + H+ [cytosol]

196. Allantoin diffusion extracellular to periplasm (ALLTNtex)
   Allantoin [extracellular space] <=> Allantoin [periplasm]

197. Allatoin transport in via proton symport, periplasmatic (ALLTNt2rpp)
   Allantoin [periplasm] + H+ [periplasm] <=> Allantoin [cytosol] + H+ [cytosol]

198. 4-Hydroxyalprazolam Glucuronide diffusion extracellular to periplasm (ALPZ_4OH_GLCtex)
   4-Hydroxyalprazolam Glucuronide [extracellular space] <=> 4-Hydroxyalprazolam Glucuronide [periplasm]

199. Glucuronate transport in via proton symport 4-Hydroxyalprazolam Glucuronide, periplasmatic (ALPZ_4OH_GLCt2pp)
   4-Hydroxyalprazolam Glucuronide [periplasm] + H+ [periplasm] => 4-Hydroxyalprazolam Glucuronide [cytosol] + H+ [cytosol]

200. beta-glucuronidase reaction product export 4-Hydroxyalprazolam, periplasmatic (ALPZ_4OHtepp)
   4-Hydroxyalprazolam [cytosol] => 4-Hydroxyalprazolam [periplasm]

201. 4-Hydroxyalprazolam diffusion extracellular to periplasm (ALPZ_4OHtex)
   4-Hydroxyalprazolam [extracellular space] <=> 4-Hydroxyalprazolam [periplasm]

202. Alpha-Hydroxyalprazolam Glucuronide diffusion extracellular to periplasm (ALPZ_AOH_GLCtex)
   Alpha-Hydroxyalprazolam Glucuronide [extracellular space] <=> Alpha-Hydroxyalprazolam Glucuronide [periplasm]

203. Glucuronate transport in via proton symport Alpha-Hydroxyalprazolam Glucuronide, periplasmatic (ALPZ_AOH_GLCt2pp)
   Alpha-Hydroxyalprazolam Glucuronide [periplasm] + H+ [periplasm] => Alpha-Hydroxyalprazolam Glucuronide [cytosol] + H+ [cytosol]

204. beta-glucuronidase reaction product export Alpha-Hydroxyalprazolam, periplasmatic (ALPZ_AOHtepp)
   Alpha-Hydroxyalprazolam [cytosol] => Alpha-Hydroxyalprazolam [periplasm]

205. Alpha-Hydroxyalprazolam diffusion extracellular to periplasm (ALPZ_AOHtex)
   Alpha-Hydroxyalprazolam [extracellular space] <=> Alpha-Hydroxyalprazolam [periplasm]

206. Desmethylalfentanil Glucuronide (AM14 Glucuronide) diffusion extracellular to periplasm (AM14_GLCtex)
   Desmethylalfentanil Glucuronide (AM14 Glucuronide) [extracellular space] <=> Desmethylalfentanil Glucuronide (AM14 Glucuronide) [periplasm]

207. Glucuronate transport in via proton symport Desmethylalfentanil Glucuronide (AM14 Glucuronide), periplasmatic (AM14_GLCt2pp)
   Desmethylalfentanil Glucuronide (AM14 Glucuronide) [periplasm] + H+ [periplasm] => Desmethylalfentanil Glucuronide (AM14 Glucuronide) [cytosol] + H+ [cytosol]

208. beta-glucuronidase reaction product export Desmethylalfentanil (AM14), periplasmatic (AM14tepp)
   Desmethylalfentanil (AM14) [cytosol] => Desmethylalfentanil (AM14) [periplasm]

209. Desmethylalfentanil (AM14) diffusion extracellular to periplasm (AM14tex)
   Desmethylalfentanil (AM14) [extracellular space] <=> Desmethylalfentanil (AM14) [periplasm]

210. beta-glucuronidase reaction product export AM1c (cyclosporine), periplasmatic (AM1CCStepp)
   AM1c (cyclosporine) [cytosol] => AM1c (cyclosporine) [periplasm]

211. AM1c (cyclosporine) diffusion extracellular to periplasm (AM1CCStex)
   AM1c (cyclosporine) [extracellular space] <=> AM1c (cyclosporine) [periplasm]

212. AM1c-glucuronide (cyclosporine) diffusion extracellular to periplasm (AM1CGLCtex)
   AM1c-glucuronide (cyclosporine) [extracellular space] <=> AM1c-glucuronide (cyclosporine) [periplasm]

213. Glucuronate transport in via proton symport AM1c-glucuronide (cyclosporine), periplasmatic (AM1CGLCt2pp)
   AM1c-glucuronide (cyclosporine) [periplasm] + H+ [periplasm] => AM1c-glucuronide (cyclosporine) [cytosol] + H+ [cytosol]

214. N-(4-Hydroxyphenyl)Propanamide Glucuronide (AM5 Glucuronide) diffusion extracellular to periplasm (AM5_GLCtex)
   N-(4-Hydroxyphenyl)Propanamide Glucuronide (AM5 Glucuronide) [extracellular space] <=> N-(4-Hydroxyphenyl)Propanamide Glucuronide (AM5 Glucuronide) [periplasm]

215. Glucuronate transport in via proton symport N-(4-Hydroxyphenyl)Propanamide Glucuronide (AM5 Glucuronide), periplasmatic (AM5_GLCt2pp)
   N-(4-Hydroxyphenyl)Propanamide Glucuronide (AM5 Glucuronide) [periplasm] + H+ [periplasm] => N-(4-Hydroxyphenyl)Propanamide Glucuronide (AM5 Glucuronide) [cytosol] + H+ [cytosol]

216. beta-glucuronidase reaction product export N-(4-Hydroxyphenyl)Propanamide (AM5), periplasmatic (AM5tepp)
   N-(4-Hydroxyphenyl)Propanamide (AM5) [cytosol] => N-(4-Hydroxyphenyl)Propanamide (AM5) [periplasm]

217. N-(4-Hydroxyphenyl)Propanamide (AM5) diffusion extracellular to periplasm (AM5tex)
   N-(4-Hydroxyphenyl)Propanamide (AM5) [extracellular space] <=> N-(4-Hydroxyphenyl)Propanamide (AM5) [periplasm]

218. Desmethylnoralfentanil Glucuronide (AM6 Glucuronide) diffusion extracellular to periplasm (AM6_GLCtex)
   Desmethylnoralfentanil Glucuronide (AM6 Glucuronide) [extracellular space] <=> Desmethylnoralfentanil Glucuronide (AM6 Glucuronide) [periplasm]

219. Glucuronate transport in via proton symport Desmethylnoralfentanil Glucuronide (AM6 Glucuronide), periplasmatic (AM6_GLCt2pp)
   Desmethylnoralfentanil Glucuronide (AM6 Glucuronide) [periplasm] + H+ [periplasm] => Desmethylnoralfentanil Glucuronide (AM6 Glucuronide) [cytosol] + H+ [cytosol]

220. beta-glucuronidase reaction product export Desmethylnoralfentanil (AM6), periplasmatic (AM6tepp)
   Desmethylnoralfentanil (AM6) [cytosol] => Desmethylnoralfentanil (AM6) [periplasm]

221. Desmethylnoralfentanil (AM6) diffusion extracellular to periplasm (AM6tex)
   Desmethylnoralfentanil (AM6) [extracellular space] <=> Desmethylnoralfentanil (AM6) [periplasm]

222. Carboxylamiodarone Glucuronide (M19) diffusion extracellular to periplasm (AMIO_C_GLCtex)
   Carboxylamiodarone Glucuronide (M19) [extracellular space] <=> Carboxylamiodarone Glucuronide (M19) [periplasm]

223. Glucuronate transport in via proton symport Carboxylamiodarone Glucuronide (M19), periplasmatic (AMIO_C_GLCt2pp)
   Carboxylamiodarone Glucuronide (M19) [periplasm] + H+ [periplasm] => Carboxylamiodarone Glucuronide (M19) [cytosol] + H+ [cytosol]

224. beta-glucuronidase reaction product export Carboxylamiodarone (M12), periplasmatic (AMIO_Ctepp)
   Carboxylamiodarone (M12) [cytosol] => Carboxylamiodarone (M12) [periplasm]

225. Carboxylamiodarone (M12) diffusion extracellular to periplasm (AMIO_Ctex)
   Carboxylamiodarone (M12) [extracellular space] <=> Carboxylamiodarone (M12) [periplasm]

226. Amiodarone Glucuronide (M16) diffusion extracellular to periplasm (AMIO_GLCtex)
   Amiodarone Glucuronide (M16) [extracellular space] <=> Amiodarone Glucuronide (M16) [periplasm]

227. Glucuronate transport in via proton symport Amiodarone Glucuronide (M16), periplasmatic (AMIO_GLCt2pp)
   Amiodarone Glucuronide (M16) [periplasm] + H+ [periplasm] => Amiodarone Glucuronide (M16) [cytosol] + H+ [cytosol]

228. beta-glucuronidase reaction product export Amiodarone, periplasmatic (AMIOtepp)
   Amiodarone [cytosol] => Amiodarone [periplasm]

229. Amiodarone diffusion extracellular to periplasm (AMIOtex)
   Amiodarone [extracellular space] <=> Amiodarone [periplasm]

230. Amantadine M6 Glucuronide diffusion extracellular to periplasm (AMNTD_M6_GLCtex)
   Amantadine M6 Glucuronide [extracellular space] <=> Amantadine M6 Glucuronide [periplasm]

231. Glucuronate transport in via proton symport Amantadine M6 Glucuronide, periplasmatic (AMNTD_M6_GLCt2pp)
   Amantadine M6 Glucuronide [periplasm] + H+ [periplasm] => Amantadine M6 Glucuronide [cytosol] + H+ [cytosol]

232. beta-glucuronidase reaction product export Oxidation Product Of M3 M6, periplasmatic (AMNTD_M6tepp)
   Oxidation Product Of M3 M6 [cytosol] => Oxidation Product Of M3 M6 [periplasm]

233. Oxidation Product Of M3 M6 diffusion extracellular to periplasm (AMNTD_M6tex)
   Oxidation Product Of M3 M6 [extracellular space] <=> Oxidation Product Of M3 M6 [periplasm]

234. 4-Aminobenzoylglycine Glucuronide diffusion extracellular to periplasm (AMN_B_GLY_GLCtex)
   4-Aminobenzoylglycine Glucuronide [extracellular space] <=> 4-Aminobenzoylglycine Glucuronide [periplasm]

235. Glucuronate transport in via proton symport 4-Aminobenzoylglycine Glucuronide, periplasmatic (AMN_B_GLY_GLCt2pp)
   4-Aminobenzoylglycine Glucuronide [periplasm] + H+ [periplasm] => 4-Aminobenzoylglycine Glucuronide [cytosol] + H+ [cytosol]

236. beta-glucuronidase reaction product export 4-Aminobenzoylglycine, periplasmatic (AMN_B_GLYtepp)
   4-Aminobenzoylglycine [cytosol] => 4-Aminobenzoylglycine [periplasm]

237. 4-Aminobenzoylglycine diffusion extracellular to periplasm (AMN_B_GLYtex)
   4-Aminobenzoylglycine [extracellular space] <=> 4-Aminobenzoylglycine [periplasm]

238. 7-Amino Nitrozepam diffusion extracellular to periplasm (ANZPtex)
   7-Amino Nitrozepam [extracellular space] <=> 7-Amino Nitrozepam [periplasm]

239. L-arabinose diffusion extracellular to periplasm (ARAB_Ltex)
   L-arabinose [extracellular space] <=> L-arabinose [periplasm]

240. L-arabinose transport via ABC system, periplasmatic (ARBabcpp), EC 3.6.3.17
   L-arabinose [periplasm] + ATP [cytosol] + H2O [cytosol] => ADP [cytosol] + L-arabinose [cytosol] + H+ [cytosol] + phosphate [cytosol]

241. L-arabinose transport via proton symport, periplasmatic (ARBt2rpp)
   L-arabinose [periplasm] + H+ [periplasm] <=> L-arabinose [cytosol] + H+ [cytosol]

242. Arbutin diffusion extracellular to periplasm (ARBTtex)
   Arbutin [extracellular space] <=> Arbutin [periplasm]

243. arbutin transport via PEP:Pyr PTS, periplasmatic (ARBTptspp)
   Arbutin [periplasm] + Phosphoenolpyruvate [cytosol] => Arbutin 6-phosphate [cytosol] + Pyruvate [cytosol]

244. L-arginine diffusion extracellular to periplasm (ARG_Ltex)
   L-arginine [extracellular space] <=> L-arginine [periplasm]

245. Y+Lat2 Utilized Transport, periplasmatic (r1667pp)
   L-arginine [periplasm] + Ornithine [cytosol] <=> L-arginine [cytosol] + Ornithine [periplasm]

246. ornithine transport via ABC system, periplasmatic (ORNabcpp), EC 3.6.3.21
   ATP [cytosol] + H2O [cytosol] + Ornithine [periplasm] => ADP [cytosol] + H+ [cytosol] + Ornithine [cytosol] + phosphate [cytosol]

247. putrescine/ornithine antiporter, periplasmatic (PTRCORNt7pp)
   Ornithine [cytosol] + Putrescine [periplasm] <=> Ornithine [periplasm] + Putrescine [cytosol]

248. Ornithine diffusion extracellular to periplasm (ORNtex)
   Ornithine [extracellular space] <=> Ornithine [periplasm]

249. putrescine excretion (cytosol to extracellular), periplasmatic (PTRCtex2pp)
   Putrescine [cytosol] => Putrescine [periplasm]

250. Putrescine-ABC transport, periplasmatic (PTRCabcpp), EC 3.6.3.31
   ATP [cytosol] + H2O [cytosol] + Putrescine [periplasm] => ADP [cytosol] + H+ [cytosol] + phosphate [cytosol] + Putrescine [cytosol]

251. putrescine transport in via proton symport, periplasmatic (PTRCt2pp)
   H+ [periplasm] + Putrescine [periplasm] => H+ [cytosol] + Putrescine [cytosol]

252. Putrescine diffusion extracellular to periplasm (PTRCtex)
   Putrescine [extracellular space] <=> Putrescine [periplasm]

253. L-asparagine diffusion extracellular to periplasm (ASN_Ltex)
   L-asparagine [extracellular space] <=> L-asparagine [periplasm]

254. L-asparagine reversible transport via proton symport, periplasmatic (ASNt2rpp)
   L-asparagine [periplasm] + H+ [periplasm] <=> L-asparagine [cytosol] + H+ [cytosol]

255. arsenite diffusion extracellular to periplasm (ASO3tex)
   arsenite [extracellular space] <=> arsenite [periplasm]

256. arsenite transport via diffusion, periplasmatic (ASO3tpp)
   arsenite [periplasm] <=> arsenite [cytosol]

257. arsenate diffusion extracellular to periplasm (ASO4tex)
   arsenate [extracellular space] <=> arsenate [periplasm]

258. Arsenate transport via permease, periplasmatic (ASO4tpp)
   arsenate [periplasm] <=> arsenate [cytosol]

259. L-aspartate diffusion extracellular to periplasm (ASP_Ltex)
   L-aspartate [extracellular space] <=> L-aspartate [periplasm]

260. L-aspartate transport via ABC system, periplasmatic (ASPabcpp), EC 3.6.3.21
   L-aspartate [periplasm] + ATP [cytosol] + H2O [cytosol] => ADP [cytosol] + L-aspartate [cytosol] + H+ [cytosol] + phosphate [cytosol]

261. Aspartate transport via proton symport (2 H) irreversible, periplasmatic (ASPt2_2ipp)
   L-aspartate [periplasm] + 2 H+ [periplasm] => L-aspartate [cytosol] + 2 H+ [cytosol]

262. L-asparate transport via proton symport (3 H), periplasmatic (ASPt2_3pp)
   L-aspartate [periplasm] + 3 H+ [periplasm] => L-aspartate [cytosol] + 3 H+ [cytosol]

263. beta-glucuronidase reaction product export atorvastatin-acid, periplasmatic (ATVACIDtepp)
   atorvastatin-acid [cytosol] => atorvastatin-acid [periplasm]

264. atorvastatin-acid diffusion extracellular to periplasm (ATVACIDtex)
   atorvastatin-acid [extracellular space] <=> atorvastatin-acid [periplasm]

265. atorvastatin-acyl-glucuronide / G2 diffusion extracellular to periplasm (ATVACYLGLUCtex)
   atorvastatin-acyl-glucuronide / G2 [extracellular space] <=> atorvastatin-acyl-glucuronide / G2 [periplasm]

266. Glucuronate transport in via proton symport atorvastatin-acyl-glucuronide / G2, periplasmatic (ATVACYLGLUCt2pp)
   atorvastatin-acyl-glucuronide / G2 [periplasm] + H+ [periplasm] => atorvastatin-acyl-glucuronide / G2 [cytosol] + H+ [cytosol]

267. atorvastatin-ether-glucuronide -G1 diffusion extracellular to periplasm (ATVETHGLUCtex)
   atorvastatin-ether-glucuronide -G1 [extracellular space] <=> atorvastatin-ether-glucuronide -G1 [periplasm]

268. Glucuronate transport in via proton symport atorvastatin-ether-glucuronide -G1, periplasmatic (ATVETHGLUCt2pp)
   atorvastatin-ether-glucuronide -G1 [periplasm] + H+ [periplasm] => atorvastatin-ether-glucuronide -G1 [cytosol] + H+ [cytosol]

269. atorvastatin-lactone-ether-glucuronide / G3 diffusion extracellular to periplasm (ATVLACGLUCtex)
   atorvastatin-lactone-ether-glucuronide / G3 [extracellular space] <=> atorvastatin-lactone-ether-glucuronide / G3 [periplasm]

270. Glucuronate transport in via proton symport atorvastatin-lactone-ether-glucuronide / G3, periplasmatic (ATVLACGLUCt2pp)
   atorvastatin-lactone-ether-glucuronide / G3 [periplasm] + H+ [periplasm] => atorvastatin-lactone-ether-glucuronide / G3 [cytosol] + H+ [cytosol]

271. beta-glucuronidase reaction product export atorvastatin-lactone, periplasmatic (ATVLACtepp)
   atorvastatin-lactone [cytosol] => atorvastatin-lactone [periplasm]

272. atorvastatin-lactone diffusion extracellular to periplasm (ATVLACtex)
   atorvastatin-lactone [extracellular space] <=> atorvastatin-lactone [periplasm]

273. Bis-(P-Hydroxy-Phenyl)-Pyridyl-2-Methane Glucuronide diffusion extracellular to periplasm (BHPM_GLCtex)
   Bis-(P-Hydroxy-Phenyl)-Pyridyl-2-Methane Glucuronide [extracellular space] <=> Bis-(P-Hydroxy-Phenyl)-Pyridyl-2-Methane Glucuronide [periplasm]

274. Glucuronate transport in via proton symport Bis-(P-Hydroxy-Phenyl)-Pyridyl-2-Methane Glucuronide, periplasmatic (BHPM_GLCt2pp)
   Bis-(P-Hydroxy-Phenyl)-Pyridyl-2-Methane Glucuronide [periplasm] + H+ [periplasm] => Bis-(P-Hydroxy-Phenyl)-Pyridyl-2-Methane Glucuronide [cytosol] + H+ [cytosol]

275. beta-glucuronidase reaction product export (Bis-(P-Hydroxyphenyl)-Pyridyl-2-Methane, periplasmatic (BHPMtepp)
   (Bis-(P-Hydroxyphenyl)-Pyridyl-2-Methane [cytosol] => (Bis-(P-Hydroxyphenyl)-Pyridyl-2-Methane [periplasm]

276. (Bis-(P-Hydroxyphenyl)-Pyridyl-2-Methane diffusion extracellular to periplasm (BHPMtex)
   (Bis-(P-Hydroxyphenyl)-Pyridyl-2-Methane [extracellular space] <=> (Bis-(P-Hydroxyphenyl)-Pyridyl-2-Methane [periplasm]

277. beta-glucuronidase reaction product export BILR 355, periplasmatic (BILR_355tepp)
   BILR 355 [cytosol] => BILR 355 [periplasm]

278. BILR 355 diffusion extracellular to periplasm (BILR_355tex)
   BILR 355 [extracellular space] <=> BILR 355 [periplasm]

279. BILR M10 diffusion extracellular to periplasm (BILR_M10tex)
   BILR M10 [extracellular space] <=> BILR M10 [periplasm]

280. Glucuronate transport in via proton symport BILR M10, periplasmatic (BILR_M10t2pp)
   BILR M10 [periplasm] + H+ [periplasm] => BILR M10 [cytosol] + H+ [cytosol]

281. BILR M12 diffusion extracellular to periplasm (BILR_M12tex)
   BILR M12 [extracellular space] <=> BILR M12 [periplasm]

282. Glucuronate transport in via proton symport BILR M12, periplasmatic (BILR_M12t2pp)
   BILR M12 [periplasm] + H+ [periplasm] => BILR M12 [cytosol] + H+ [cytosol]

283. beta-glucuronidase reaction product export BILR M14, periplasmatic (BILR_M14tepp)
   BILR M14 [cytosol] => BILR M14 [periplasm]

284. BILR M14 diffusion extracellular to periplasm (BILR_M14tex)
   BILR M14 [extracellular space] <=> BILR M14 [periplasm]

285. BILR M15 diffusion extracellular to periplasm (BILR_M15tex)
   BILR M15 [extracellular space] <=> BILR M15 [periplasm]

286. Glucuronate transport in via proton symport BILR M15, periplasmatic (BILR_M15t2pp)
   BILR M15 [periplasm] + H+ [periplasm] => BILR M15 [cytosol] + H+ [cytosol]

287. BILR M16 diffusion extracellular to periplasm (BILR_M16tex)
   BILR M16 [extracellular space] <=> BILR M16 [periplasm]

288. Glucuronate transport in via proton symport BILR M16, periplasmatic (BILR_M16t2pp)
   BILR M16 [periplasm] + H+ [periplasm] => BILR M16 [cytosol] + H+ [cytosol]

289. beta-glucuronidase reaction product export BILR M7, periplasmatic (BILR_M7tepp)
   BILR M7 [cytosol] => BILR M7 [periplasm]

290. BILR M7 diffusion extracellular to periplasm (BILR_M7tex)
   BILR M7 [extracellular space] <=> BILR M7 [periplasm]

291. Bosentan Glucuronide diffusion extracellular to periplasm (BSN_GLCtex)
   Bosentan Glucuronide [extracellular space] <=> Bosentan Glucuronide [periplasm]

292. Glucuronate transport in via proton symport Bosentan Glucuronide, periplasmatic (BSN_GLCt2pp)
   Bosentan Glucuronide [periplasm] + H+ [periplasm] => Bosentan Glucuronide [cytosol] + H+ [cytosol]

293. beta-glucuronidase reaction product export Bosentan, periplasmatic (BSNtepp)
   Bosentan [cytosol] => Bosentan [periplasm]

294. Bosentan diffusion extracellular to periplasm (BSNtex)
   Bosentan [extracellular space] <=> Bosentan [periplasm]

295. Biotin diffusion extracellular to periplasm (BTNtex)
   Biotin [extracellular space] <=> Biotin [periplasm]

296. Biotin uptake via permease (reversible), periplasmatic (BTNT5rpp)
   Biotin [periplasm] <=> Biotin [cytosol]

297. butanesulfonate diffusion extracellular to periplasm (BUTSO3tex)
   butanesulfonate [extracellular space] <=> butanesulfonate [periplasm]

298. butanesulfonate transport via ABC system, periplasmatic (BUTSO3abcpp)
   ATP [cytosol] + butanesulfonate [periplasm] + H2O [cytosol] => ADP [cytosol] + butanesulfonate [cytosol] + H+ [cytosol] + phosphate [cytosol]

299. Benzamide transport via proton symport, periplasm (BZAMt2rpp)
   Benzamide [periplasm] + H+ [periplasm] <=> Benzamide [cytosol] + H+ [cytosol]

300. Benzoic Acid Glucuronide diffusion extracellular to periplasm (BZ_GLCtex)
   Benzoic Acid Glucuronide [extracellular space] <=> Benzoic Acid Glucuronide [periplasm]

301. Glucuronate transport in via proton symport Benzoic Acid Glucuronide, periplasmatic (BZ_GLCt2pp)
   Benzoic Acid Glucuronide [periplasm] + H+ [periplasm] => Benzoic Acid Glucuronide [cytosol] + H+ [cytosol]

302. beta-glucuronidase reaction product export Benzoate, periplasmatic (BZtepp)
   benzoate [cytosol] => benzoate [periplasm]

303. benzoate diffusion extracellular to periplasm (BZtex)
   benzoate [extracellular space] <=> benzoate [periplasm]

304. chenodeoxycholate diffusion extracellular to periplasm (C02528tex)
   chenodeoxycholate [extracellular space] <=> chenodeoxycholate [periplasm]

305. Bile acid transport, chenodeoxycholate, periplasmatic (BIACt2pp)
   chenodeoxycholate [periplasm] + H+ [periplasm] <=> chenodeoxycholate [cytosol] + H+ [cytosol]

306. calcium(2+) diffusion extracellular to periplasm (CA2tex), EC 3.6.3.8
   calcium(2+) [extracellular space] <=> calcium(2+) [periplasm]

307. Calcium transport via proton antiport, irreversible, periplasmatic (CAt4ipp)
   calcium(2+) [periplasm] + H+ [cytosol] => calcium(2+) [cytosol] + H+ [periplasm]

308. S-carboxy ibuprofen glucuronide diffusion extracellular to periplasm (CARIBUPGLU_Stex)
   S-carboxy ibuprofen glucuronide [extracellular space] <=> S-carboxy ibuprofen glucuronide [periplasm]

309. Glucuronate transport in via proton symport (in),S-carboxy ibuprofen glucuronide, periplasmatic (CARIBUPGLU_St2pp)
   S-carboxy ibuprofen glucuronide [periplasm] + H+ [periplasm] => S-carboxy ibuprofen glucuronide [cytosol] + H+ [cytosol]

310. beta-glucuronidase reaction product export,S-carboxy ibuprofen, periplasmatic (CARIBUP_Stepp)
   S-carboxy ibuprofen [cytosol] => S-carboxy ibuprofen [periplasm]

311. S-carboxy ibuprofen diffusion extracellular to periplasm (CARIBUP_Stex)
   S-carboxy ibuprofen [extracellular space] <=> S-carboxy ibuprofen [periplasm]

312. Cob(I)alamin diffusion extracellular to periplasm (CBL1tex)
   Cob(I)alamin [extracellular space] <=> Cob(I)alamin [periplasm]

313. Cob(1)alamin transport via ABC system, periplasmatic (CBL1abcpp), EC 3.6.3.33
   ATP [cytosol] + Cob(I)alamin [periplasm] + H2O [cytosol] => ADP [cytosol] + Cob(I)alamin [cytosol] + H+ [cytosol] + phosphate [cytosol]

314. Cobalamin secretion, periplasmatic (CBl1tepp)
   Cob(I)alamin [cytosol] => Cob(I)alamin [periplasm]

315. Cob(II)alamin diffusion extracellular to periplasm (CBL2tex)
   Cob(II)alamin [extracellular space] <=> Cob(II)alamin [periplasm]

316. Cob(II)alamin transport via ABC system, periplasmatic (CBL2abcpp)
   ATP [cytosol] + Cob(II)alamin [periplasm] + H2O [cytosol] => ADP [cytosol] + Cob(II)alamin [cytosol] + H+ [cytosol] + phosphate [cytosol]

317. Carbamazepine Glucuronide diffusion extracellular to periplasm (CBZ_GLCtex)
   Carbamazepine Glucuronide [extracellular space] <=> Carbamazepine Glucuronide [periplasm]

318. Glucuronate transport in via proton symport Carbamazepine Glucuronide, periplasmatic (CBZ_GLCt2pp)
   Carbamazepine Glucuronide [periplasm] + H+ [periplasm] => Carbamazepine Glucuronide [cytosol] + H+ [cytosol]

319. beta-glucuronidase reaction product export Carbamazepine, periplasmatic (CBZtepp)
   Carbamazepine [cytosol] => Carbamazepine [periplasm]

320. Carbamazepine diffusion extracellular to periplasm (CBZtex)
   Carbamazepine [extracellular space] <=> Carbamazepine [periplasm]

321. cadmium transport out via ABC system, periplasmatic (CD2abc1pp)
   ATP [cytosol] + Cadmium [cytosol] + H2O [cytosol] => ADP [cytosol] + Cadmium [periplasm] + H+ [cytosol] + phosphate [cytosol]

322. Cadmium diffusion extracellular to periplasm (CD2tex)
   Cadmium [extracellular space] <=> Cadmium [periplasm]

323. CD6168 Glucuronide diffusion extracellular to periplasm (CD6168_GLCtex)
   CD6168 Glucuronide [extracellular space] <=> CD6168 Glucuronide [periplasm]

324. Glucuronate transport in via proton symport CD6168 Glucuronide, periplasmatic (CD6168_GLCt2pp)
   CD6168 Glucuronide [periplasm] + H+ [periplasm] => CD6168 Glucuronide [cytosol] + H+ [cytosol]

325. beta-glucuronidase reaction product export CD6168, periplasmatic (CD6168tepp)
   CD6168 [cytosol] => CD6168 [periplasm]

326. CD6168 diffusion extracellular to periplasm (CD6168tex)
   CD6168 [extracellular space] <=> CD6168 [periplasm]

327. cellobiose diffusion extracellular to periplasm (CELLBtex)
   cellobiose [extracellular space] <=> cellobiose [periplasm]

328. cellobiose transport via PEPPyr PTS, periplasmatic (CELBptspp)
   cellobiose [periplasm] + Phosphoenolpyruvate [cytosol] => 6-Phospho-beta-D-glucosyl-(1,4)-D-glucose [cytosol] + Pyruvate [cytosol]

329. L-cysteinylglycine diffusion extracellular to periplasm (CGLYtex)
   L-cysteinylglycine [extracellular space] <=> L-cysteinylglycine [periplasm]

330. L-cysteinylglycine transport via ABC system, periplasmatic (CGLYabcpp)
   ATP [cytosol] + L-cysteinylglycine [periplasm] + H2O [cytosol] => ADP [cytosol] + L-cysteinylglycine [cytosol] + H+ [cytosol] + phosphate [cytosol]

331. Chloramphenicol 3-Glucuronide diffusion extracellular to periplasm (CHLPHNCL_GLCtex)
   Chloramphenicol 3-Glucuronide [extracellular space] <=> Chloramphenicol 3-Glucuronide [periplasm]

332. Glucuronate transport in via proton symport Chloramphenicol 3-Glucuronide, periplasmatic (CHLPHNCL_GLCt2pp)
   Chloramphenicol 3-Glucuronide [periplasm] + H+ [periplasm] => Chloramphenicol 3-Glucuronide [cytosol] + H+ [cytosol]

333. beta-glucuronidase reaction product export Chloramphenicol, periplasmatic (CHLPHNCLtepp)
   Chloramphenicol [cytosol] => Chloramphenicol [periplasm]

334. Chloramphenicol diffusion extracellular to periplasm (CHLPHNCLtex)
   Chloramphenicol [extracellular space] <=> Chloramphenicol [periplasm]

335. Cholate diffusion extracellular to periplasm (CHOLATEtex)
   Cholate [extracellular space] <=> Cholate [periplasm]

336. Bile acid transport, cholate, periplasmatic (BIACt1pp)
   Cholate [periplasm] + H+ [periplasm] <=> Cholate [cytosol] + H+ [cytosol]

337. Choline diffusion extracellular to periplasm (CHOLtex)
   Choline [extracellular space] <=> Choline [periplasm]

338. choline transport via proton symport, reversible, periplasmatic (CHLt2rpp)
   Choline [periplasm] + H+ [periplasm] <=> Choline [cytosol] + H+ [cytosol]

339. Citrate diffusion extracellular to periplasm (CITtex)
   Citrate [extracellular space] <=> Citrate [periplasm]

340. Citrate transport via succinate antiport, periplasmatic (CITt7pp)
   Citrate [periplasm] + Succinate [cytosol] <=> Citrate [cytosol] + Succinate [periplasm]

341. succinate transport via proton symport (2 H), periplasmatic (SUCCt2_2pp)
   2 H+ [periplasm] + Succinate [periplasm] => 2 H+ [cytosol] + Succinate [cytosol]

342. Succinate transport via diffusion, periplasmatic (SUCCtpp)
   Succinate [cytosol] <=> Succinate [periplasm]

343. Succintate transport via proton symport (3 H), periplasmatic (SUCCt2_3pp)
   3 H+ [periplasm] + Succinate [periplasm] => 3 H+ [cytosol] + Succinate [cytosol]

344. Succinate diffusion extracellular to periplasm (SUCCtex)
   Succinate [extracellular space] <=> Succinate [periplasm]

345. iron (III) dicitrate transport via ABC system, periplasmatic (FEDCabcpp)
   ATP [cytosol] + 2 Citrate [periplasm] + Fe3+ [periplasm] + H2O [cytosol] => ADP [cytosol] + 2 Citrate [cytosol] + Fe3+ [cytosol] + H+ [cytosol] + phosphate [cytosol]

346. Carboxycelecoxib Glucuronide diffusion extracellular to periplasm (CLCXB_C_GLCtex)
   Carboxycelecoxib Glucuronide [extracellular space] <=> Carboxycelecoxib Glucuronide [periplasm]

347. Glucuronate transport in via proton symport Carboxycelecoxib Glucuronide, periplasmatic (CLCXB_C_GLCt2pp)
   Carboxycelecoxib Glucuronide [periplasm] + H+ [periplasm] => Carboxycelecoxib Glucuronide [cytosol] + H+ [cytosol]

348. beta-glucuronidase reaction product export Carboxycelecoxib, periplasmatic (CLCXB_Ctepp)
   Carboxycelecoxib [cytosol] => Carboxycelecoxib [periplasm]

349. Carboxycelecoxib diffusion extracellular to periplasm (CLCXB_Ctex)
   Carboxycelecoxib [extracellular space] <=> Carboxycelecoxib [periplasm]

350. Celecoxib Glucuronide diffusion extracellular to periplasm (CLCXB_GLCtex)
   Celecoxib Glucuronide [extracellular space] <=> Celecoxib Glucuronide [periplasm]

351. Glucuronate transport in via proton symport Celecoxib Glucuronide, periplasmatic (CLCXB_GLCt2pp)
   Celecoxib Glucuronide [periplasm] + H+ [periplasm] => Celecoxib Glucuronide [cytosol] + H+ [cytosol]

352. beta-glucuronidase reaction product export Celecoxib, periplasmatic (CLCXBtepp)
   Celecoxib [cytosol] => Celecoxib [periplasm]

353. Celecoxib diffusion extracellular to periplasm (CLCXBtex)
   Celecoxib [extracellular space] <=> Celecoxib [periplasm]

354. beta-glucuronidase reaction product export Clopidogrel Carboxylic Acid, periplasmatic (CLOBI_Ctepp)
   Clopidogrel Carboxylic Acid [cytosol] => Clopidogrel Carboxylic Acid [periplasm]

355. Clopidogrel Carboxylic Acid diffusion extracellular to periplasm (CLOBI_Ctex)
   Clopidogrel Carboxylic Acid [extracellular space] <=> Clopidogrel Carboxylic Acid [periplasm]

356. Clopidogrel Acyl-Beta-D-Glucuronide diffusion extracellular to periplasm (CLOBI_GLCtex)
   Clopidogrel Acyl-Beta-D-Glucuronide [extracellular space] <=> Clopidogrel Acyl-Beta-D-Glucuronide [periplasm]

357. Glucuronate transport in via proton symport Clopidogrel Acyl-Beta-D-Glucuronide, periplasmatic (CLOBI_GLCt2pp)
   Clopidogrel Acyl-Beta-D-Glucuronide [periplasm] + H+ [periplasm] => Clopidogrel Acyl-Beta-D-Glucuronide [cytosol] + H+ [cytosol]

358. Chloride diffusion extracellular to periplasm (CLtex)
   Chloride [extracellular space] <=> Chloride [periplasm]

359. Major Facilitator(MFS) TCDB:2.A.1.14.6, periplasmatic (r2137pp)
   Chloride [periplasm] <=> Chloride [cytosol]

360. carbon dioxide diffusion extracellular to periplasm (CO2tex)
   CO2 [extracellular space] <=> CO2 [periplasm]

361. CO2 Transporter via Diffusion, periplasmatic (CO2tpp)
   CO2 [periplasm] <=> CO2 [cytosol]

362. Co2+ diffusion extracellular to periplasm (COBALT2tex)
   Co2+ [extracellular space] <=> Co2+ [periplasm]

363. cobalt transport in/out via permease (no H+), periplasmatic (COBALTt5pp)
   Co2+ [cytosol] <=> Co2+ [periplasm]

364. L-Carnitine diffusion extracellular to periplasm (CRNtex)
   L-Carnitine [extracellular space] <=> L-Carnitine [periplasm]

365. Carnitine/butyrobetaine antiporter, periplasmatic (CRNt7pp)
   L-Carnitine [periplasm] + gamma-butyrobetaine [cytosol] <=> L-Carnitine [cytosol] + gamma-butyrobetaine [periplasm]

366. gamma-butyrobetaine diffusion extracellular to periplasm (GBBTNtex)
   gamma-butyrobetaine [extracellular space] <=> gamma-butyrobetaine [periplasm]

367. beta-glucuronidase reaction product export cerivastatin-M1, periplasmatic (CRVSM1tepp)
   cerivastatin-M1 [cytosol] => cerivastatin-M1 [periplasm]

368. cerivastatin-M1 diffusion extracellular to periplasm (CRVSM1tex)
   cerivastatin-M1 [extracellular space] <=> cerivastatin-M1 [periplasm]

369. beta-glucuronidase reaction product export cerivastatin-M23, periplasmatic (CRVSM23tepp)
   cerivastatin-M23 [cytosol] => cerivastatin-M23 [periplasm]

370. cerivastatin-M23 diffusion extracellular to periplasm (CRVSM23tex)
   cerivastatin-M23 [extracellular space] <=> cerivastatin-M23 [periplasm]

371. cytosine diffusion extracellular to periplasm (CSNtex)
   cytosine [extracellular space] <=> cytosine [periplasm]

372. cytosine transport in via proton symport, periplasmatic (CSNt2pp)
   cytosine [periplasm] + H+ [periplasm] => cytosine [cytosol] + H+ [cytosol]

373. crotonobetaine diffusion extracellular to periplasm (CTBTtex)
   crotonobetaine [extracellular space] <=> crotonobetaine [periplasm]

374. Crotonobetaine transport, periplasmatic (CTBTtpp)
   crotonobetaine [cytosol] => crotonobetaine [periplasm]

375. Cu2+ diffusion extracellular to periplasm (CU2tex)
   Cu2+ [extracellular space] <=> Cu2+ [periplasm]

376. Copper transport via ABC system, periplasmatic (Cuabcpp)
   ATP [cytosol] + Cu2+ [periplasm] + H2O [cytosol] => ADP [cytosol] + Cu2+ [cytosol] + H+ [cytosol] + phosphate [cytosol]

377. Copper export via ATPase, periplasmatic (Cut1pp)
   ATP [cytosol] + Cu2+ [cytosol] + H2O [cytosol] => ADP [cytosol] + Cu2+ [periplasm] + H+ [cytosol] + phosphate [cytosol]